Sphingolipid metabolism in Furfurilactobacillus rossiae DSM 15814
Subsystem of Lactobacillus rossiae DSM 15814 (Tjmoutinho/Lactobacillus), a genome-scale metabolic model of Furfurilactobacillus rossiae DSM 15814. It holds 4 reactions and 3 genes.
The model file names no subsystems; reactions are grouped by the subsystem or pathway that their identifiers have in BiGG, VMH, KEGG or MetaCyc, so a group may be only a fragment of its pathway.

- H2O + LacCer <=> Galactose + Glucocerebroside in the cytosol. beta-D-Galactosyl-1,4-beta-D-glucosylceramide galactohydrolase (EC 3.2.1.23), encoded by 1114972_._5_._peg_._1737.
- H2O + LacCer <=> beta D-Galactose + Glucocerebroside in the cytosol. beta-D-Galactosyl-1,4-beta-D-glucosylceramide galactohydrolase (EC 3.2.1.23), encoded by 1114972_._5_._peg_._1737.
- H2O + Sphingomyelin <=> H+ + Ceramide + Phosphocholine in the cytosol. Sphingomyelin cholinephosphohydrolase (EC 3.1.4.12), encoded by 1114972_._5_._peg_._2758.
- Neu5Ac + Cerebroside <=> H2O + GM4 in the cytosol. Acylneuraminyl hydrolase (EC 3.2.1.18), encoded by 1114972_._5_._peg_._273.